Glycerolipid metabolism - Candidatus Arthromitus sp. SFB-mouse-NL
KEGG pathway aso00561
Organism: Candidatus Arthromitus sp. SFB-mouse-NL (Prokaryotes > Bacteria > Clostridia > Neoarthromitus)
Genes are placed on KEGG's reference pathway by orthology. The organism may not use every step.
Class: Metabolism > Lipid metabolism

## Reactions
  1-Acyl-sn-glycerol 3-phosphate => Phosphatidate. Phosphatidate + CoA <=> 1-Acyl-sn-glycerol 3-phosphate + Acyl-CoA (R02241, EC 2.3.1.51). Catalysed by 1-acyl-sn-glycerol-3-phosphate acyltransferase: plsC1 (SFBmNL_01278), plsC2 (SFBmNL_01379).
  1,2-Diacyl-sn-glycerol => Phosphatidate. ATP + 1,2-Diacyl-sn-glycerol <=> ADP + Phosphatidate (R02240, EC 2.7.1.107). Catalysed by diacylglycerol kinase (ATP): dgkA (SFBmNL_00567).
  1,2-Diacyl-sn-glycerol => 3-D-Glucosyl-1,2-diacylglycerol. UDP-glucose + 1,2-Diacyl-sn-glycerol <=> UDP + 3-D-Glucosyl-1,2-diacylglycerol (R02689, EC 2.4.1.315). Catalysed by processive 1,2-diacylglycerol beta-glucosyltransferase: SFBmNL_01358.
  3-D-Glucosyl-1,2-diacylglycerol => Diglucosyldiacylglycerol. 3-D-Glucosyl-1,2-diacylglycerol + UDP-glucose <=> Diglucosyldiacylglycerol + UDP (R04377, EC 2.4.1.315). Catalysed by processive 1,2-diacylglycerol beta-glucosyltransferase: SFBmNL_01358.
  D-Glyceraldehyde <=> D-Glycerate. D-Glyceraldehyde + NAD+ + H2O <=> D-Glycerate + NADH + H+ (R01752, EC 1.2.1.3). Catalysed by aldehyde dehydrogenase (NAD+): SFBmNL_00237.
  Acyl-[acyl-carrier protein] => Acyl phosphate. Acyl-[acyl-carrier protein] + Orthophosphate <=> Acyl phosphate + Acyl-carrier protein (R12240, EC 2.3.1.274). Catalysed by phosphate acyltransferase: plsX (SFBmNL_00669).
